Peptidoglycan biosynthesis in Cellulophaga lytica DSM 7489
Subsystem of KBase model GCF_000190595.1, a genome-scale metabolic model of Cellulophaga lytica DSM 7489. It holds 5 reactions and 4 genes.
The model file names no subsystems; reactions are grouped by the subsystem or pathway that their identifiers have in BiGG, VMH, KEGG or MetaCyc, so a group may be only a fragment of its pathway.

- H2O + Bactoprenyl diphosphate → Phosphate + 2 H+ + Undecaprenylphosphate in the cytosol. Undecaprenyl-diphosphate phosphohydrolase (EC 3.6.1.27), encoded by CELLY_RS04540.
- Undecaprenylphosphate + UDPMurAc(oyl-L-Ala-D-gamma-Glu-L-Lys-D-Ala-D-Ala) ⇌ UMP + MurAc(oyl-L-Ala-D-gamma-Glu-L-Lys-D-Ala-D-Ala)-diphospho- undecaprenol in the cytosol. UDPMurAc(oyl-L-Ala-D-gamma-Glu-L-Lys-D-Ala-D-Ala):undecaprenyl-phosphate phospho-N-acetylmuramoyl-pentapeptide-transferase (EC 2.7.8.13), encoded by mraY.
- Undecaprenylphosphate + UDP-N-acetylmuramoyl-L-alanyl-D-glutamyl-6-carboxy-L-lysyl-D-alanyl- D-alanine ⇌ UMP + Undecaprenyl-diphospho-N-acetylmuramoyl-L-alanyl-D-glutamyl-meso-2-6-diaminopimeloyl-D-alanyl-D-alanine in the cytosol. UDP-N-acetylmuramoyl-L-alanyl-gamma-D-glutamyl-meso-2,6-diaminopimeloyl-D-alanyl-D-alanine:undecaprenyl-phosphate phospho-N-acetylmuramoyl-pentapeptide-transferase (EC 2.7.8.13), encoded by mraY.
- UDP-N-acetylglucosamine + Undecaprenyl-diphospho-N-acetylmuramoyl-L-alanyl-D-glutamyl-meso-2-6-diaminopimeloyl-D-alanyl-D-alanine ⇌ UDP + Undecaprenyl-diphospho-N-acetylmuramoyl--N-acetylglucosamine-L-ala-D-glu-meso-2-6-diaminopimeloyl-D-ala-D-ala in the cytosol. UDP-N-acetyl-D-glucosamine:undecaprenyl-diphospho-N-acetylmuramoyl-L-alanyl-gamma-D-glutamyl-meso-2,6-diaminopimeloyl-D-alanyl-D-alanine 4-beta-N-acetylglucosaminlytransferase (EC 2.4.1.227), encoded by CELLY_RS04460 and murG.
- UDP-N-acetylglucosamine + MurAc(oyl-L-Ala-D-gamma-Glu-L-Lys-D-Ala-D-Ala)-diphospho- undecaprenol ⇌ UDP + Undecaprenyl-diphospho-N-acetylmuramoyl-(N-acetylglucosamine)-L-alanyl-gamma-D-glutamyl-L-lysyl-D-alanyl-D-alanine in the cytosol. UDP-N-acetyl-D-glucosamine:N-acetyl-alpha-D-muramyl(oyl-L-Ala-gamma-D-Glu-L-Lys-D-Ala-D-Ala)-diphosphoundecaprenol 4-beta-N-acetylglucosaminlytransferase (EC 2.4.1.227), encoded by CELLY_RS04460 and murG.

Genes: CELLY_RS04460, murG, mraY, CELLY_RS04540